Glycerophospholipid metabolism in Lacticaseibacillus casei
Subsystem of Lactobacillus casei strain GCRL 163 (Tjmoutinho/Lactobacillus), a genome-scale metabolic model of Lacticaseibacillus casei. It holds 10 reactions and 9 genes.
The model file names no subsystems; reactions are grouped by the subsystem or pathway that their identifiers have in BiGG, VMH, KEGG or MetaCyc, so a group may be only a fragment of its pathway.

1. sn-Glycero-3-phosphocholine glycerophosphohydrolase, EC 3.1.4.2, 3.1.4.46
   H2O + Glycerophosphocholine => H+ + Glycerol-3-phosphate + Choline  (cytosol)
   Genes: 1582__SBML_DOTXSBML_DOT__peg_._1201 or 1582__SBML_DOTXSBML_DOT__peg_._1611 or 1582__SBML_DOTXSBML_DOT__peg_._2359

2. sn-Glycerol-3-phosphate:NADP+ 2-oxidoreductase, EC 1.1.1.94
   NADP + Glycerol-3-phosphate <=> NADPH + H+ + Glycerone-phosphate  (cytosol)
   Genes: 1582__SBML_DOTXSBML_DOT__peg_._1990 or 1582__SBML_DOTXSBML_DOT__peg_._1990

3. sn-Glycerol-3-phosphate:NAD+ 2-oxidoreductase, EC 1.1.1.8, 1.1.1.94
   NAD + Glycerol-3-phosphate <=> NADH + H+ + Glycerone-phosphate  (cytosol)
   Genes: 1582__SBML_DOTXSBML_DOT__peg_._1990 or 1582__SBML_DOTXSBML_DOT__peg_._1990

4. Acyl-CoA:glycerone-phosphate O-acyltransferase, EC 2.3.1.42
   Glycerone-phosphate + Acyl-CoA <=> CoA + Acylglycerone phosphate  (cytosol)
   Genes: 1582__SBML_DOTXSBML_DOT__peg_._2829

5. sn-Glycerol-3-phosphate:(acceptor) 2-oxidoreductase, EC 1.1.5.3, 1.1.99.5
   FAD + H+ + Glycerol-3-phosphate <=> Glycerone-phosphate + FADH2  (cytosol)
   Genes: 1582__SBML_DOTXSBML_DOT__peg_._1115

6. sn-Glycero-3-phosphoethanolamine glycerophosphohydrolase, EC 3.1.4.2, 3.1.4.46
   H2O + Glycerophosphoethanolamine <=> H+ + Glycerol-3-phosphate + Aminoethanol  (cytosol)
   Genes: 1582__SBML_DOTXSBML_DOT__peg_._1201 or 1582__SBML_DOTXSBML_DOT__peg_._1611 or 1582__SBML_DOTXSBML_DOT__peg_._2359

7. CTP:sn-glycerol-3-phosphate cytidylyltransferase, EC 2.7.7.39
   CTP + Glycerol-3-phosphate => PPi + CDPglycerol  (cytosol)

8. ethanolamine ammonia-lyase (acetaldehyde-forming), EC 4.3.1.7
   Aminoethanol <=> NH3 + Acetaldehyde  (cytosol)
   Genes: 1582__SBML_DOTXSBML_DOT__peg_._1870

9. ATP:choline phosphotransferase, EC 2.7.1.32
   ATP + Choline <=> ADP + H+ + Phosphocholine  (cytosol)
   Genes: 1582__SBML_DOTXSBML_DOT__peg_._1781

10. CTP:ethanolamine-phosphate cytidylyltransferase, EC 2.7.7.14
   CTP + Phosphoethanolamine <=> PPi + CDPethanolamine  (cytosol)
   Genes: 1582__SBML_DOTXSBML_DOT__peg_._2406